Glycine, serine and threonine metabolism in an organism or community that the file does not name
Subsystem of BIN_10 (joshamilton/Hamilton_acI_2017), a genome-scale metabolic model of an organism or community that the file does not name. It holds 13 reactions and 17 genes.
The model file names no subsystems; reactions are grouped by the subsystem or pathway that their identifiers have in BiGG, VMH, KEGG or MetaCyc, so a group may be only a fragment of its pathway.

reaction | equation | compartment | EC | gene rule | PMID
L-Homoserine:NADP+ oxidoreductase | L-Homoserine <-> L-Aspartate4-semialdehyde | cytosol | 1.1.1.3 | BIN_10_CDS_1324 | -
L-Homoserine:NAD+ oxidoreductase | L-Homoserine <-> L-Aspartate4-semialdehyde | cytosol | 1.1.1.3 | BIN_10_CDS_1324 | -
3-Phospho-D-glycerate:NAD+ 2-oxidoreductase | 3-Phosphoglycerate <-> 3-Phosphonooxypyruvate | cytosol | 1.1.1.95 | BIN_10_CDS_1964 or BIN_10_CDS_1800 | -
3-Phosphoserine:2-oxoglutarate aminotransferase | phosphoserine <-> 3-Phosphonooxypyruvate | cytosol | 2.6.1.52 | BIN_10_CDS_1216 | -
ATP:L-homoserine O-phosphotransferase | L-Homoserine <-> O-Phospho-L-homoserine | cytosol | 2.7.1.39 | BIN_10_CDS_1326 | -
O-Phospho-L-homoserine phospho-lyase (adding water) | O-Phospho-L-homoserine -> L-Threonine | cytosol | 4.2.3.1, 4.2.99.2 | BIN_10_CDS_1325 | -
L-Threonine acetaldehyde-lyase | L-Threonine <-> Glycine + Acetaldehyde | cytosol | 4.1.2.5 | BIN_10_CDS_1533 | -
glycine:lipoylprotein oxidoreductase (decarboxylating and | Glycine + Lipoylprotein -> S-Aminomethyldihydrolipoylprotein | cytosol | 1.4.4.2 | BIN_10_CDS_1144 or BIN_10_CDS_1145 | -
S-aminomethyldihydrolipoylprotein:(6S)-tetrahydrofolate | S-Aminomethyldihydrolipoylprotein -> Dihydrolipolprotein | cytosol | 2.1.2.10 | BIN_10_CDS_1480 and BIN_10_CDS_2120 | -
dihydrolipoylprotein:NAD+ oxidoreductase | Dihydrolipolprotein <-> Lipoylprotein | cytosol | 1.8.1.4 | (BIN_10_CDS_1480 and unknown genes or (BIN_10_CDS_1480 and (BIN_10_CDS_1144 or BIN_10_CDS_1145)) | -
5,10-Methylenetetrahydrofolate:glycine hydroxymethyltransferase | Glycine <-> L-Serine | cytosol | 2.1.2.1 | BIN_10_CDS_2049 or BIN_10_CDS_2050 | -
L-Serine hydro-lyase (adding indoleglycerol-phosphate) | L-Serine + Indoleglycerol phosphate -> L-Tryptophan + Glyceraldehyde3-phosphate | cytosol | 4.2.1.20 | BIN_10_CDS_2070 and BIN_10_CDS_2069 | -
L-O-Phosphoserine phosphohydrolase | phosphoserine -> L-Serine | cytosol | 3.1.3.3 | BIN_10_CDS_2159 or BIN_10_CDS_1581 | -

Genes: BIN_10_CDS_1533, BIN_10_CDS_1324, BIN_10_CDS_1964, BIN_10_CDS_1800, BIN_10_CDS_1144, BIN_10_CDS_1145, BIN_10_CDS_1325, BIN_10_CDS_2070, BIN_10_CDS_2069, BIN_10_CDS_1216, BIN_10_CDS_1326, BIN_10_CDS_2049, BIN_10_CDS_2050, BIN_10_CDS_1480, BIN_10_CDS_2120, BIN_10_CDS_2159, BIN_10_CDS_1581